One subsystem of AGORA2 Amazonia massiliensis MS4, a genome-scale metabolic model of Amazonia massiliensis MS4, version 2.01: 19 reactions and 58 genes.

1. Deoxyribokinase, EC 2.7.1.15
   ATP + 2-deoxy-D-ribose => 2-deoxy-D-ribose 5-phosphate(2-) + ADP + proton  (cytosol)
   Genes: Amazonia_massiliensis_MS4.RAST.CDS.3177 or Amazonia_massiliensis_MS4.RAST.CDS.1362 or Amazonia_massiliensis_MS4.RAST.CDS.3131 or Amazonia_massiliensis_MS4.RAST.CDS.997 or Amazonia_massiliensis_MS4.RAST.CDS.3345

2. 2-Deoxy-D-ribose-5-phosphate acetaldehyde-lyase, EC 4.1.2.4
   2-deoxy-D-ribose 5-phosphate(2-) <=> Acetaldehyde + Glyceraldehyde 3-phosphate  (cytosol)
   Genes: Amazonia_massiliensis_MS4.RAST.CDS.2313 or Amazonia_massiliensis_MS4.RAST.CDS.1367

3. 2-dehydro-3-deoxy-D-gluconate-6-phosphate, EC 4.1.2.14
   2-Dehydro-3-deoxy-D-gluconate 6-phosphate <=> Glyceraldehyde 3-phosphate + Pyruvate  (cytosol)
   Genes: (Amazonia_massiliensis_MS4.RAST.CDS.835 or Amazonia_massiliensis_MS4.RAST.CDS.2848 or Amazonia_massiliensis_MS4.RAST.CDS.1038 or Amazonia_massiliensis_MS4.RAST.CDS.907) and (Amazonia_massiliensis_MS4.RAST.CDS.835 or Amazonia_massiliensis_MS4.RAST.CDS.2848 or Amazonia_massiliensis_MS4.RAST.CDS.1038 or Amazonia_massiliensis_MS4.RAST.CDS.907)

4. Transaldolase, EC 2.2.1.2
   Glyceraldehyde 3-phosphate + Sedoheptulose 7-phosphate <=> D-Erythrose 4-phosphate + D-Fructose 6-phosphate  (cytosol)
   Genes: Amazonia_massiliensis_MS4.RAST.CDS.1290

5. Sedoheptulose 1,7-bisphosphate D-glyceraldehyde-3-phosphate-lyase, EC 4.1.2.13
   Sedoheptulose 1,7-bisphosphate <=> Dihydroxyacetone phosphate + D-Erythrose 4-phosphate  (cytosol)
   Genes: Amazonia_massiliensis_MS4.RAST.CDS.357 or Amazonia_massiliensis_MS4.RAST.CDS.3039 or Amazonia_massiliensis_MS4.RAST.CDS.25 or Amazonia_massiliensis_MS4.RAST.CDS.871 or Amazonia_massiliensis_MS4.RAST.CDS.815 or Amazonia_massiliensis_MS4.RAST.CDS.926 or Amazonia_massiliensis_MS4.RAST.CDS.2866 or Amazonia_massiliensis_MS4.RAST.CDS.686 or Amazonia_massiliensis_MS4.RAST.CDS.3655 or Amazonia_massiliensis_MS4.RAST.CDS.1287

6. Transketolase, EC 2.2.1.1
   D-Erythrose 4-phosphate + D-xylulose 5-phosphate(2-) <=> D-Fructose 6-phosphate + Glyceraldehyde 3-phosphate  (cytosol)
   Genes: (Amazonia_massiliensis_MS4.RAST.CDS.1505 or Amazonia_massiliensis_MS4.RAST.CDS.277 or Amazonia_massiliensis_MS4.RAST.CDS.897 or Amazonia_massiliensis_MS4.RAST.CDS.234 or Amazonia_massiliensis_MS4.RAST.CDS.795 or Amazonia_massiliensis_MS4.RAST.CDS.639) or (Amazonia_massiliensis_MS4.RAST.CDS.233 or Amazonia_massiliensis_MS4.RAST.CDS.794 or Amazonia_massiliensis_MS4.RAST.CDS.898 or Amazonia_massiliensis_MS4.RAST.CDS.1504 or Amazonia_massiliensis_MS4.RAST.CDS.278 or Amazonia_massiliensis_MS4.RAST.CDS.638)

7. Transketolase, EC 2.2.1.1
   alpha-D-Ribose 5-phosphate + D-xylulose 5-phosphate(2-) <=> Glyceraldehyde 3-phosphate + Sedoheptulose 7-phosphate  (cytosol)
   Genes: (Amazonia_massiliensis_MS4.RAST.CDS.795 or Amazonia_massiliensis_MS4.RAST.CDS.639 or Amazonia_massiliensis_MS4.RAST.CDS.897 or Amazonia_massiliensis_MS4.RAST.CDS.1505 or Amazonia_massiliensis_MS4.RAST.CDS.277 or Amazonia_massiliensis_MS4.RAST.CDS.234) or (Amazonia_massiliensis_MS4.RAST.CDS.898 or Amazonia_massiliensis_MS4.RAST.CDS.794 or Amazonia_massiliensis_MS4.RAST.CDS.233 or Amazonia_massiliensis_MS4.RAST.CDS.638 or Amazonia_massiliensis_MS4.RAST.CDS.278 or Amazonia_massiliensis_MS4.RAST.CDS.1504)

8. ATPSedoheptulose 7-phosphate 1-phosphotransferase, EC 2.7.1.11
   ATP + Sedoheptulose 7-phosphate => ADP + proton + Sedoheptulose 1,7-bisphosphate  (cytosol)
   Genes: Amazonia_massiliensis_MS4.RAST.CDS.2134 or Amazonia_massiliensis_MS4.RAST.CDS.2076

9. 2-Deoxy-D-Ribose 1-Phosphate 1, 5-Phosphomutase Ec:5.4.2.7
   2-Deoxy-D-ribose 1-phosphate <=> 2-deoxy-D-ribose 5-phosphate(2-)  (cytosol)
   Genes: Amazonia_massiliensis_MS4.RAST.CDS.2319 or Amazonia_massiliensis_MS4.RAST.CDS.3310

10. Gluconate dehydratase, EC 4.2.1.39
   D-gluconate => 2-Dehydro-3-deoxy-D-gluconate + Water  (cytosol)
   Genes: Amazonia_massiliensis_MS4.RAST.CDS.839 or Amazonia_massiliensis_MS4.RAST.CDS.3339

11. Phosphopentomutase, EC 5.4.2.-, 5.4.2.2, 5.4.2.7
   alpha-D-Ribose 1-phosphate <=> alpha-D-Ribose 5-phosphate  (cytosol)
   Genes: Amazonia_massiliensis_MS4.RAST.CDS.3310 or Amazonia_massiliensis_MS4.RAST.CDS.2319

12. Phosphoribosylpyrophosphate Synthetase, EC 2.7.6.1
   ATP + alpha-D-Ribose 5-phosphate <=> AMP + proton + 5-Phospho-alpha-D-ribose 1-diphosphate  (cytosol)
   Genes: Amazonia_massiliensis_MS4.RAST.CDS.3710

13. Ribose-5-Phosphate Isomerase, EC 5.3.1.6
   alpha-D-Ribose 5-phosphate <=> D-ribulose 5-phosphate(2-)  (cytosol)
   Genes: Amazonia_massiliensis_MS4.RAST.CDS.2223 or Amazonia_massiliensis_MS4.RAST.CDS.3348 or Amazonia_massiliensis_MS4.RAST.CDS.41 or Amazonia_massiliensis_MS4.RAST.CDS.3349

14. Ribulose 5-Phosphate 3-Epimerase, EC 5.1.3.1
   D-ribulose 5-phosphate(2-) <=> D-xylulose 5-phosphate(2-)  (cytosol)
   Genes: Amazonia_massiliensis_MS4.RAST.CDS.36 or Amazonia_massiliensis_MS4.RAST.CDS.43 or Amazonia_massiliensis_MS4.RAST.CDS.1280 or Amazonia_massiliensis_MS4.RAST.CDS.742 or Amazonia_massiliensis_MS4.RAST.CDS.3807

15. Ribokinase, EC 2.7.1.15
   ATP + D-ribose => ADP + proton + alpha-D-Ribose 5-phosphate  (cytosol)
   Genes: Amazonia_massiliensis_MS4.RAST.CDS.3131 or Amazonia_massiliensis_MS4.RAST.CDS.1362 or Amazonia_massiliensis_MS4.RAST.CDS.3177 or Amazonia_massiliensis_MS4.RAST.CDS.3345 or Amazonia_massiliensis_MS4.RAST.CDS.997

16. D-Ribulokinase, EC 2.7.1.47
   ATP + D-ribulose => ADP + proton + D-ribulose 5-phosphate(2-)  (cytosol)
   Genes: Amazonia_massiliensis_MS4.RAST.CDS.554 or Amazonia_massiliensis_MS4.RAST.CDS.195

17. L-ribulokinase (L-ribulose), EC 2.7.1.16
   ATP + L-Ribulose => ADP + proton + L-Ribulose 5-phosphate  (cytosol)
   Genes: Amazonia_massiliensis_MS4.RAST.CDS.195 or Amazonia_massiliensis_MS4.RAST.CDS.554

18. Xylitol Dehydrogenase (D-Xyulose-Forming), EC 1.1.1.9
   Nicotinamide adenine dinucleotide + xylitol <=> proton + Nicotinamide adenine dinucleotide - reduced + D-xylulose  (cytosol)
   Genes: Amazonia_massiliensis_MS4.RAST.CDS.276

19. Xylulokinase, EC 2.7.1.17
   ATP + D-xylulose => ADP + proton + D-xylulose 5-phosphate(2-)  (cytosol)
   Genes: Amazonia_massiliensis_MS4.RAST.CDS.3291 or Amazonia_massiliensis_MS4.RAST.CDS.197 or Amazonia_massiliensis_MS4.RAST.CDS.938 or Amazonia_massiliensis_MS4.RAST.CDS.930 or Amazonia_massiliensis_MS4.RAST.CDS.429

Subsystem: Pentose phosphate pathway